Biosynthesis of vancomycin group antibiotics in Corynebacterium pseudotuberculosis 3/99-5
Subsystem of Path2Models BMID000000140262, a genome-scale metabolic model of Corynebacterium pseudotuberculosis 3/99-5. It holds 1 reaction and 2 genes.
The model assigns no subsystems; reactions are grouped by the KEGG pathway of their KEGG reaction, so a group may be only a fragment of its pathway. Arrows are two-way because the pipeline did not curate directions.

1. dTDPglucose 4,6-hydro-lyase (MNXR5009_i), EC 4.2.1.46
   H2O + dTDP-4-dehydro-6-deoxy-alpha-D-glucose <=> dTDP-alpha-D-glucose  (intracellular)
   Genes: Cp3995_0237 or MetaCyc_GJTM_249_MONOMER